One subsystem of Lactobacillus paracasei subsp. paracasei DSM 5622 (Tjmoutinho/Lactobacillus), a genome-scale metabolic model of Lacticaseibacillus paracasei subsp. paracasei ATCC 25302 = DSM 5622 = JCM 8130: 4 reactions and 2 genes.
The model file names no subsystems; reactions are grouped by the subsystem or pathway that their identifiers have in BiGG, VMH, KEGG or MetaCyc, so a group may be only a fragment of its pathway.

1. 5,6,7,8-tetrahydrobiopterin:NAD+ oxidoreductase, EC 1.5.1.34, 1.6.99.7
   NADH + H+ + Dihydrobiopterin <-> NAD + Tetrahydrobiopterin  (cytosol)
   Genes: 1423829_._3_._peg_._1167

2. 5,6,7,8-tetrahydrobiopterin:NADP+ oxidoreductase, EC 1.5.1.34
   NADPH + H+ + Dihydrobiopterin <-> NADP + Tetrahydrobiopterin  (cytosol)
   Genes: 1423829_._3_._peg_._1167

3. 7,8-dihydropteroate:L-glutamate ligase (ADP-forming), EC 6.3.2.12, 6.3.2.17
   ATP + L-Glutamate + Dihydropteroate -> ADP + Phosphate + H+ + Dihydrofolate  (cytosol)
   Genes: 1423829_._3_._peg_._2475 and 1423829_._3_._peg_._2475

4. Tetrahydrofolate:L-glutamate gamma-ligase (ADP-forming), EC 6.3.2.17
   ATP + L-Glutamate + Tetrahydrofolate -> ADP + Phosphate + H+ + THF-L-glutamate  (cytosol)
   Genes: 1423829_._3_._peg_._2475 and 1423829_._3_._peg_._2475

Genes: 1423829_._3_._peg_._1167, 1423829_._3_._peg_._2475

Subsystem: Folate biosynthesis